GCA_030296915.1 (dienerlab/2026_strain_course): PHLOROGLUCINOL-DEG-PWY
Organism: an organism or community that the file does not name
5 reactions and 2 genes.

1. Butanoyl-CoA:acetate CoA-transferase, EC 2.8.3.8
   Acetate + Butyryl-CoA <-> Acetyl-CoA + Butyrate  (cytosol)
   Genes: AP028031_1_1281 and AP028031_1_1282
   KEGG R01179; MetaNetX MNXR106854

2. Acetoacetyl-CoA:acetate CoA-transferase, EC 2.8.3.1, 2.8.3.8
   Acetate + Acetoacetyl-CoA <-> Acetyl-CoA + Acetoacetate  (cytosol)
   Genes: AP028031_1_1281 and AP028031_1_1282
   KEGG R01359; MetaNetX MNXR95193

3. 3-hydroxy-5-oxohexanoyl-CoA:acetate CoA-transferase, EC 2.8.3.1, 2.8.3.8
   H+ + Acetyl-CoA + 3-Hydroxy-5-oxohexanoate <-> Acetate + 3-Hydroxy-5-oxohexanoyl-CoA  (cytosol)
   Genes: AP028031_1_1281 and AP028031_1_1282
   KEGG R07832; MetaNetX MNXR111417

4. Acyl-CoA:acetate CoA-transferase, EC 2.8.3.1, 2.8.3.8
   Acetate + Acyl-CoA -> H+ + Acetyl-CoA + Alkanate  (cytosol)
   Genes: AP028031_1_1281 and AP028031_1_1282
   KEGG R00393; MetaNetX MNXR106511

5. Acetyl-CoA:hexanoate-CoA transferase, EC 2.8.3.1, 2.8.3.8
   Acetyl-CoA + Hexanoate <-> Acetate + Hexanoyl-CoA  (cytosol)
   Genes: AP028031_1_1281 and AP028031_1_1282